246787.511 (emmamglass/ProbioticsAndWomensHealth): Metabolism of xenobiotics by cytochrome P450
Organism: Bacteroides cellulosilyticus
21 reactions and 6 genes.
The model file names no subsystems; reactions are grouped by the subsystem or pathway that their identifiers have in BiGG, VMH, KEGG or MetaCyc, so a group may be only a fragment of its pathway.
Identifiers like ppeo:ABE82_04575 are KEGG genes, often of other species, which seem to stand in for this genome's matching genes.

reaction | equation | compartment | EC | gene rule | PMID
1,2-Dihydronaphthalene-1,2-diol dehydrogenase | 1,2-Dihydronaphthalene-1,2-diol + NADP -> 1,2-Naphthalenediol + NADPH + H+ | cytosol | 1.3.1.20 | ppeo:ABE82_04575 | -
glutathione-S-transferase | 2,3-Epoxyaflatoxin B1 + GSH <-> Aflatoxin B1exo-8,9-epoxide-GSH | cytosol | 2.5.1.18 | abs:AZOBR_p1130155 or mrm:A7982_02346 | -
1,1-Dichloroethylene-Epoxide:Glutathione S-(Chloroepoxyethyl)Transferase [2-(S-Glutathionyl)Acetyl-Chloride-Forming] | 2,2-Dichlorooxirane + GSH <-> 2-(S-Glutathionyl)acetyl chloride + H+ + Cl- | cytosol | 2.5.1.18 | abs:AZOBR_p1130155 or mrm:A7982_02346 | -
Trichloroethene:Glutathione S-(1,2-Dichlorovinyl)Transferase | TCE + GSH <-> DCVG + H+ + Cl- | cytosol | 2.5.1.18 | abs:AZOBR_p1130155 or mrm:A7982_02346 | -
2-(S-Glutathionyl)Acetyl-Chloride:Glutathione 2-(S-Glutathionyl)Acetyltransferase | GSH + 2-(S-Glutathionyl)acetyl chloride <-> 2-(S-Glutathionyl)acetyl glutathione + H+ + Cl- | cytosol | 2.5.1.18 | abs:AZOBR_p1130155 or mrm:A7982_02346 | -
Chloroacetyl-Chloride:Glutathione S-Chloroacetyltransferase | Chloroacetyl chloride + GSH <-> S-(2-Chloroacetyl)glutathione + H+ + Cl- | cytosol | 2.5.1.18 | abs:AZOBR_p1130155 or mrm:A7982_02346 | -
1-Nitro-5-Hydroxy-6-Glutathionyl-5,6-Dihydronaphthalene Glutathione-Lyase (Epoxide-Forming) | 1-Nitronaphthalene-5,6-oxide + GSH <-> 1-Nitro-5-hydroxy-6-glutathionyl-5,6-dihydronaphthalene | cytosol | 2.5.1.18 | abs:AZOBR_p1130155 or mrm:A7982_02346 | -
1-Nitro-7-Hydroxy-8-Glutathionyl-7,8-Dihydronaphthalene Glutathione-Lyase (Epoxide-Forming) | 1-Nitronaphthalene-7,8-oxide + GSH <-> 1-Nitro-7-hydroxy-8-glutathionyl-7,8-dihydronaphthalene | cytosol | 2.5.1.18 | abs:AZOBR_p1130155 or mrm:A7982_02346 | -
2,3-Dihydro-2-S-Glutathionyl-3-Hydroxy Bromobenzene Glutathione-Lyase (Epoxide-Forming) | Bromobenzene-2,3-oxide + GSH <-> 2,3-Dihydro-2-S-glutathionyl-3-hydroxy bromobenzene | cytosol | 2.5.1.18 | abs:AZOBR_p1130155 or mrm:A7982_02346 | -
7,8-dihydro-7-hydroxy-8-S-glutathionyl-benzo[a]pyrene hydrolase | Benzo[a]pyrene-cis-7,8-dihydrodiol + GSH <-> 7,8-Dihydro-7-hydroxy-8-S-glutathionyl-benzo[a]pyrene + H2O | cytosol | 2.5.1.18 | abs:AZOBR_p1130155 or mrm:A7982_02346 | -
(1S)-Hydroxy-(2S)-Glutathionyl-1,2-Dihydronaphthalene Glutathione-Lyase (Epoxide-Forming) | (1S,2R)-Naphthalene epoxide + GSH <-> (1S)-Hydroxy-(2S)-glutathionyl-1,2-dihydronaphthalene | cytosol | 2.5.1.18 | abs:AZOBR_p1130155 or mrm:A7982_02346 | -
S-(2,2-Dichloro-1-Hydroxy)Ethyl-Glutathione 2,2-Dichloroacetaldehyde-Lyase (Glutathione-Forming) | 2,2-Dichloroacetaldehyde + GSH <-> S-(2,2-Dichloro-1-hydroxy)ethyl glutathione | cytosol | 2.5.1.18 | abs:AZOBR_p1130155 or mrm:A7982_02346 | -
4,5-Dihydro-4-Hydroxy-5-S-Glutathionyl-Benzo[A]Pyrene Glutathione-Lyase (Epoxide-Forming) | Benzo[a]pyrene-4,5-oxide + GSH <-> 4,5-Dihydro-4-hydroxy-5-S-glutathionyl-benzo[a]pyrene | cytosol | 2.5.1.18 | abs:AZOBR_p1130155 or mrm:A7982_02346 | -
2-Bromoacetaldehyde:Glutathione S-(Formylmethyl)Transferase | 2-Bromoacetaldehyde + GSH <-> HBr + S-(Formylmethyl)glutathione + H+ | cytosol | 2.5.1.18 | abs:AZOBR_p1130155 or mrm:A7982_02346 | -
1,2-Dibromoethane:Glutathione Ethylenetransferase | 1,2-Dibromoethane + GSH <-> Glutathione episulfonium ion + H+ + 2 HBr | cytosol | 2.5.1.18 | abs:AZOBR_p1130155 or mrm:A7982_02346 | -
(1R)-Glutathionyl-(2R)-Hydroxy-1,2-Dihydronaphthalene Glutathione-Lyase (Epoxide-Forming) | GSH + (1S,2R)-Naphthalene epoxide <-> (1R)-Glutathionyl-(2R)-hydroxy-1,2-dihydronaphthalene | cytosol | 2.5.1.18 | abs:AZOBR_p1130155 or mrm:A7982_02346 | -
3,4-Dihydro-3-Hydroxy-4-S-Glutathionyl Bromobenzene Glutathione-Lyase (Epoxide-Forming) | Bromobenzene-3,4-oxide + GSH <-> 3,4-Dihydro-3-hydroxy-4-S-glutathionyl bromobenzene | cytosol | 2.5.1.18 | abs:AZOBR_p1130155 or mrm:A7982_02346 | -
1-Nitro-5-Glutathionyl-6-Hydroxy-5,6-Dihydronaphthalene Glutathione-Lyase (Epoxide-Forming) | GSH + 1-Nitronaphthalene-5,6-oxide <-> 1-Nitro-5-glutathionyl-6-hydroxy-5,6-dihydronaphthalene | cytosol | 2.5.1.18 | abs:AZOBR_p1130155 or mrm:A7982_02346 | -
(1R)-Hydroxy-(2R)-Glutathionyl-1,2-Dihydronaphthalene Glutathione-Lyase (Epoxide-Forming) | (1R,2S)-Naphthalene epoxide + GSH <-> (1R)-Hydroxy-(2R)-glutathionyl-1,2-dihydronaphthalene | cytosol | 2.5.1.18 | abs:AZOBR_p1130155 or mrm:A7982_02346 | -
1-Nitro-7-Glutathionyl-8-Hydroxy-7,8-Dihydronaphthalene Glutathione-Lyase (Epoxide-Forming) | GSH + 1-Nitronaphthalene-7,8-oxide <-> 1-Nitro-7-glutathionyl-8-hydroxy-7,8-dihydronaphthalene | cytosol | 2.5.1.18 | abs:AZOBR_p1130155 or mrm:A7982_02346 | -
Trichloroethanol:NAD+ oxidoreductase | Chloral hydrate + NADH + H+ <-> Trichloroethanol + H2O + NAD | cytosol | 1.1.1.1 | mwa:E4K62_17995 or ttm:Tthe_0864 or bfr:BF1290 | -